Transport in Bacillus amyloliquefaciens DSM 7 = ATCC 23350
Subsystem of KBase model GCF_000196735.1, a genome-scale metabolic model of Bacillus amyloliquefaciens DSM 7 = ATCC 23350. It holds 89 reactions and 112 genes.
The model file names no subsystems; reactions are grouped by the subsystem or pathway that their identifiers have in BiGG, VMH, KEGG or MetaCyc, so a group may be only a fragment of its pathway.

1. L-methionine R-oxide transport via ABC system (rxn05614_c0)
   H2O [cytosol] + ATP [cytosol] + L-methionine R-oxide [extracellular space] => ADP [cytosol] + Phosphate [cytosol] + H+ [cytosol] + L-methionine R-oxide [cytosol]
   Genes: BAMF_RS36395 and BAMF_RS25675 and BAMF_RS36390

2. Lead (Pb+2) ABC transporter (rxn10344_c0)
   H2O [cytosol] + ATP [cytosol] + Pb [cytosol] => ADP [cytosol] + Phosphate [cytosol] + H+ [cytosol] + Pb [extracellular space]
   Genes: BAMF_RS36805 and BAMF_RS36800 and BAMF_RS27955

3. glycine transport in/out via proton symport (rxn05582_c0), EC 2.A.3.1.-
   Glycine [extracellular space] + H+ [extracellular space] <=> Glycine [cytosol] + H+ [cytosol]
   Genes: BAMF_RS39845 and BAMF_RS37135

4. arsenobetaine transport in via proton symport (rxn05505_c0)
   H+ [extracellular space] + ARSENOBETAINE [extracellular space] <=> H+ [cytosol] + ARSENOBETAINE [cytosol]
   Genes: BAMF_RS34635

5. oligopeptide-transporting ATPase (rxn05542_c0), EC 3.6.3.23, 3.A.1.5.-
   H2O [cytosol] + ATP [cytosol] + L-alanylglycine [extracellular space] => ADP [cytosol] + Phosphate [cytosol] + H+ [cytosol] + L-alanylglycine [cytosol]
   Genes: (BAMF_RS27595 and BAMF_RS26690 and BAMF_RS25515 and BAMF_RS26740) or (BAMF_RS26705 and BAMF_RS25505 and BAMF_RS26730 and BAMF_RS27565) or (BAMF_RS27570 and BAMF_RS25510 and BAMF_RS26685 and BAMF_RS26735) or BAMF_RS27575 or (BAMF_RS25495 and BAMF_RS26720 and BAMF_RS26695)

6. Dipeptide transport via ABC system (ala-thr) (rxn05545_c0), EC 3.A.1.5.-
   H2O [cytosol] + ATP [cytosol] + ala-L-Thr-L [extracellular space] => ADP [cytosol] + Phosphate [cytosol] + H+ [cytosol] + ala-L-Thr-L [cytosol]
   Genes: (BAMF_RS27595 and BAMF_RS26690 and BAMF_RS25515 and BAMF_RS26740) or (BAMF_RS26705 and BAMF_RS25505 and BAMF_RS26730 and BAMF_RS27565) or (BAMF_RS27570 and BAMF_RS25510 and BAMF_RS26685 and BAMF_RS26735) or BAMF_RS27575 or (BAMF_RS25495 and BAMF_RS26720 and BAMF_RS26695)

7. phosphate ABC transporter permease protein (rxn11268_c0)
   PPi [cytosol] + H+ [cytosol] => PPi [extracellular space] + H+ [extracellular space]
   Genes: BAMF_RS27515

8. Dipeptide transport via ABC system (ala-glu) (rxn05541_c0), EC 3.A.1.5.-
   H2O [cytosol] + ATP [cytosol] + ala-L-glu-L [extracellular space] => ADP [cytosol] + Phosphate [cytosol] + H+ [cytosol] + ala-L-glu-L [cytosol]
   Genes: (BAMF_RS27595 and BAMF_RS26690 and BAMF_RS25515 and BAMF_RS26740) or (BAMF_RS26705 and BAMF_RS25505 and BAMF_RS26730 and BAMF_RS27565) or (BAMF_RS27570 and BAMF_RS25510 and BAMF_RS26685 and BAMF_RS26735) or BAMF_RS27575 or (BAMF_RS25495 and BAMF_RS26720 and BAMF_RS26695)

9. salicin transport via PEP:Pyr PTS (rxn05647_c0)
   Phosphoenolpyruvate [cytosol] + Salicin [extracellular space] <=> Pyruvate [cytosol] + Salicin-6P [cytosol]
   Genes: BAMF_RS27985 and BAMF_RS39550

10. Lactose transport via PEP:Pyr PTS (rxn10865_c0)
   Phosphoenolpyruvate [cytosol] + LACT [extracellular space] <=> Pyruvate [cytosol] + Lactose-6-phosphate [cytosol]
   Genes: BAMF_RS27125 or BAMF_RS27130 or BAMF_RS27125

11. menauinol oxidase (7:2 protons) (rxn10046_c0)
   0.5 O2 [cytosol] + 4 H+ [cytosol] + mql7 [cytosol] => H2O [cytosol] + 4 H+ [extracellular space] + Menaquinone 7 [cytosol]
   Genes: BAMF_RS39075 and BAMF_RS39080 and BAMF_RS39090 and BAMF_RS39085

12. cytochrome-c reductase (menaquinol 7: 3 protons) (rxn10044_c0), EC 1.10.2.2
   H+ [cytosol] + 2 Cytochrome c3+ [cytosol] + mql7 [cytosol] <=> 3 H+ [extracellular space] + 2 Cytochrome c2+ [cytosol] + Menaquinone 7 [cytosol]
   Genes: BAMF_RS31425 and BAMF_RS31430 and BAMF_RS31435

13. cytochrome-c oxidase (H+/e- = 2) (rxn10043_c0), EC 1.9.3.1
   0.5 O2 [cytosol] + 6 H+ [cytosol] + 2 Cytochrome c2+ [cytosol] <=> H2O [cytosol] + 4 H+ [extracellular space] + 2 Cytochrome c3+ [cytosol]
   Genes: BAMF_RS28465 and BAMF_RS28455 and BAMF_RS28450 and BAMF_RS28460

14. glycerol-3-phosphate transport in via proton symport (rxn05578_c0)
   H+ [extracellular space] + Glycerol-3-phosphate [extracellular space] <=> H+ [cytosol] + Glycerol-3-phosphate [cytosol]
   Genes: BAMF_RS21495

15. Branched chain amino acid:H+ symporter (Leucine) (rxn05243_c0)
   H+ [extracellular space] + L-Leucine [extracellular space] <=> H+ [cytosol] + L-Leucine [cytosol]
   Genes: BAMF_RS34370

16. chromate transport out via proton antiport (rxn05526_c0), EC 2.A.51.-.-
   H+ [extracellular space] + chromate [cytosol] <=> H+ [cytosol] + chromate [extracellular space]
   Genes: BAMF_RS38100 and BAMF_RS38105

17. oligopeptide-transporting ATPase (rxn05539_c0), EC 3.6.3.23, 3.A.1.5.-
   H2O [cytosol] + ATP [cytosol] + Cys-Gly [extracellular space] => ADP [cytosol] + Phosphate [cytosol] + H+ [cytosol] + Cys-Gly [cytosol]
   Genes: (BAMF_RS27595 and BAMF_RS26690 and BAMF_RS25515 and BAMF_RS26740) or (BAMF_RS26705 and BAMF_RS25505 and BAMF_RS26730 and BAMF_RS27565) or (BAMF_RS27570 and BAMF_RS25510 and BAMF_RS26685 and BAMF_RS26735) or BAMF_RS27575 or (BAMF_RS25495 and BAMF_RS26720 and BAMF_RS26695)

18. Ammonia transport via diffusion (rxn05466_c0)
   NH3 [extracellular space] <=> NH3 [cytosol]
   Genes: BAMF_RS38275

19. D-sorbitol transport in via proton symport (rxn05648_c0)
   H+ [extracellular space] + Sorbitol [extracellular space] <=> H+ [cytosol] + Sorbitol [cytosol]
   Genes: BAMF_RS23550

20. hexanesulfonate transport via ABC system (rxn05585_c0)
   H2O [cytosol] + ATP [cytosol] + hexanesulfonate [extracellular space] => ADP [cytosol] + Phosphate [cytosol] + H+ [cytosol] + hexanesulfonate [cytosol]
   Genes: BAMF_RS25530 and BAMF_RS25540 and BAMF_RS25535

21. oligopeptide-transporting ATPase (rxn05535_c0), EC 3.6.3.23, 3.A.1.5.-
   H2O [cytosol] + ATP [cytosol] + Gly-Met [extracellular space] => ADP [cytosol] + Phosphate [cytosol] + H+ [cytosol] + Gly-Met [cytosol]
   Genes: (BAMF_RS26690 and BAMF_RS27595 and BAMF_RS25515 and BAMF_RS26740) or (BAMF_RS26705 and BAMF_RS25505 and BAMF_RS26730 and BAMF_RS27565) or (BAMF_RS27570 and BAMF_RS25510 and BAMF_RS26685 and BAMF_RS26735) or BAMF_RS27575 or (BAMF_RS25495 and BAMF_RS26720 and BAMF_RS26695)

22. Proline-specific permease (rxn05564_c0)
   H+ [extracellular space] + GABA [extracellular space] <=> H+ [cytosol] + GABA [cytosol]
   Genes: BAMF_RS23630

23. cytochrome oxidase bo3 (ubiquinol-8: 2.5 protons) (rxn10113_c0)
   0.5 O2 [cytosol] + 2.5 H+ [cytosol] + Ubiquinol-8 [cytosol] => H2O [cytosol] + 2.5 H+ [extracellular space] + Ubiquinone-8 [cytosol]
   Genes: (BAMF_RS34895 and BAMF_RS39385 and BAMF_RS34890 and BAMF_RS39380) or BAMF_RS33865 or (BAMF_RS39370 and BAMF_RS39375)

24. Choline ABC transport (rxn05184_c0)
   H2O [cytosol] + ATP [cytosol] + Choline sulfate [extracellular space] => ADP [cytosol] + Phosphate [cytosol] + H+ [cytosol] + Choline sulfate [cytosol]
   Genes: BAMF_RS36960 and BAMF_RS36990 and BAMF_RS36985 and BAMF_RS36995 and BAMF_RS36980 and BAMF_RS36970 and BAMF_RS36955 and BAMF_RS36965

25. oligopeptide-transporting ATPase (rxn05533_c0), EC 3.6.3.23, 3.A.1.5.-
   H2O [cytosol] + ATP [cytosol] + ala-L-asp-L [extracellular space] => ADP [cytosol] + Phosphate [cytosol] + H+ [cytosol] + ala-L-asp-L [cytosol]
   Genes: (BAMF_RS26690 and BAMF_RS27595 and BAMF_RS25515 and BAMF_RS26740) or (BAMF_RS26705 and BAMF_RS25505 and BAMF_RS26730 and BAMF_RS27565) or (BAMF_RS27570 and BAMF_RS26685 and BAMF_RS25510 and BAMF_RS26735) or BAMF_RS27575 or (BAMF_RS25495 and BAMF_RS26720 and BAMF_RS26695)

26. Branched chain amino acid:H+ symporter (Isoleucine) (rxn05244_c0)
   H+ [extracellular space] + L-Isoleucine [extracellular space] <=> H+ [cytosol] + L-Isoleucine [cytosol]
   Genes: BAMF_RS34370

27. Gly-Phe ABC transporters (rxn12850_c0), EC 3.A.1.5.-
   H2O [cytosol] + ATP [cytosol] + Gly-Phe [extracellular space] => ADP [cytosol] + Phosphate [cytosol] + H+ [cytosol] + Gly-Phe [cytosol]
   Genes: (BAMF_RS27595 and BAMF_RS26690 and BAMF_RS25515 and BAMF_RS26740) or (BAMF_RS26705 and BAMF_RS25505 and BAMF_RS26730 and BAMF_RS27565) or (BAMF_RS27570 and BAMF_RS26685 and BAMF_RS25510 and BAMF_RS26735) or BAMF_RS27575 or (BAMF_RS25495 and BAMF_RS26720 and BAMF_RS26695)

28. D-serine transport via proton symport (rxn05649_c0), EC 2.A.3.1.-
   H+ [extracellular space] + D-Serine [extracellular space] <=> H+ [cytosol] + D-Serine [cytosol]
   Genes: BAMF_RS39845 and BAMF_RS37135

29. ARGt2 (rxn05303_c0)
   L-Arginine [extracellular space] + H+ [extracellular space] <=> L-Arginine [cytosol] + H+ [cytosol]
   Genes: BAMF_RS40030 and BAMF_RS38880

30. SERt2 (rxn05307_c0), EC 2.A.42.-.-
   L-Serine [extracellular space] + H+ [extracellular space] <=> L-Serine [cytosol] + H+ [cytosol]
   Genes: BAMF_RS39845 and BAMF_RS37135

31. ferrichrome transport via ABC system (rxn05188_c0)
   H2O [cytosol] + ATP [cytosol] + Ferrichrome [extracellular space] => ADP [cytosol] + Phosphate [cytosol] + H+ [cytosol] + Ferrichrome [cytosol]
   Genes: (BAMF_RS36665 and BAMF_RS39295) or BAMF_RS26250

32. Aspartate-H+ symport (rxn05217_c0)
   L-Aspartate [extracellular space] + H+ [extracellular space] <=> L-Aspartate [cytosol] + H+ [cytosol]
   Genes: BAMF_RS21555 or BAMF_RS26210

33. Butyro-betaine ABC transport (rxn05193_c0)
   H2O [cytosol] + ATP [cytosol] + Butyro-betaine [extracellular space] => ADP [cytosol] + Phosphate [cytosol] + H+ [cytosol] + Butyro-betaine [cytosol]
   Genes: BAMF_RS21800 and BAMF_RS21805

34. Gly-Cys ABC transporters (rxn12848_c0), EC 3.A.1.5.-
   H2O [cytosol] + ATP [cytosol] + Gly-Cys [extracellular space] => ADP [cytosol] + Phosphate [cytosol] + H+ [cytosol] + Gly-Cys [cytosol]
   Genes: (BAMF_RS27595 and BAMF_RS26690 and BAMF_RS25515 and BAMF_RS26740) or (BAMF_RS26705 and BAMF_RS25505 and BAMF_RS26730 and BAMF_RS27565) or (BAMF_RS27570 and BAMF_RS25510 and BAMF_RS26685 and BAMF_RS26735) or BAMF_RS27575 or (BAMF_RS25495 and BAMF_RS26720 and BAMF_RS26695)

35. Xanthine ion-coupled transport (rxn05202_c0), EC 2.A.40.-.-
   H+ [extracellular space] + XAN [extracellular space] <=> H+ [cytosol] + XAN [cytosol]
   Genes: BAMF_RS38970 and BAMF_RS31215

36. oligopeptide-transporting ATPase (rxn05547_c0), EC 3.6.3.23, 3.A.1.5.-
   H2O [cytosol] + ATP [cytosol] + Gly-Gln [extracellular space] => ADP [cytosol] + Phosphate [cytosol] + H+ [cytosol] + Gly-Gln [cytosol]
   Genes: (BAMF_RS27595 and BAMF_RS26690 and BAMF_RS25515 and BAMF_RS26740) or (BAMF_RS26705 and BAMF_RS25505 and BAMF_RS26730 and BAMF_RS27565) or (BAMF_RS27570 and BAMF_RS25510 and BAMF_RS26685 and BAMF_RS26735) or BAMF_RS27575 or (BAMF_RS25495 and BAMF_RS26720 and BAMF_RS26695)

37. allantoin transport in via proton symport (rxn05682_c0)
   H+ [extracellular space] + Allantoin [extracellular space] <=> H+ [cytosol] + Allantoin [cytosol]
   Genes: BAMF_RS38260

38. riboflavin transport in via proton symport (rxn05645_c0)
   H+ [extracellular space] + Riboflavin [extracellular space] <=> H+ [cytosol] + Riboflavin [cytosol]
   Genes: BAMF_RS31670

39. iron (III) dicitrate transport via ABC system (rxn05557_c0)
   H2O [cytosol] + ATP [cytosol] + 2 Citrate [extracellular space] + fe3 [extracellular space] => ADP [cytosol] + Phosphate [cytosol] + H+ [cytosol] + 2 Citrate [cytosol] + fe3 [cytosol]
   Genes: BAMF_RS39300

40. ATP phosphohydrolase (vitamin B12-importing) (rxn05515_c0), EC 3.6.3.33
   H2O [cytosol] + ATP [cytosol] + Vitamin B12r [extracellular space] => ADP [cytosol] + Phosphate [cytosol] + H+ [cytosol] + Vitamin B12r [cytosol]
   Genes: BAMF_RS36615 and BAMF_RS36610 and BAMF_RS36605

41. Heme transport via ABC system (rxn05148_c0)
   H2O [cytosol] + ATP [cytosol] + Heme [extracellular space] => ADP [cytosol] + Phosphate [cytosol] + Heme [cytosol] + H+ [cytosol]
   Genes: BAMF_RS26250

42. D-alanine transport via proton symport (rxn05494_c0), EC 2.A.3.1.-
   H+ [extracellular space] + D-Alanine [extracellular space] <=> H+ [cytosol] + D-Alanine [cytosol]
   Genes: (BAMF_RS39845 and BAMF_RS37135) or (BAMF_RS39845 and BAMF_RS37135)

43. cytosine transport in via proton symport (rxn05527_c0)
   H+ [extracellular space] + Cytosine [extracellular space] <=> H+ [cytosol] + Cytosine [cytosol]
   Genes: BAMF_RS39360

44. Na+ Glutamine symporter (rxn05216_c0)
   L-Glutamine [extracellular space] + Na+ [extracellular space] <=> L-Glutamine [cytosol] + Na+ [cytosol]
   Genes: BAMF_RS21575

45. Na+/malate symporter (rxn05207_c0)
   L-Malate [extracellular space] + Na+ [extracellular space] <=> L-Malate [cytosol] + Na+ [cytosol]
   Genes: BAMF_RS24105

46. Maltose permease MAL31 (rxn05605_c0), EC 2.A.56.-.-
   H+ [extracellular space] + L-Malate [extracellular space] <=> H+ [cytosol] + L-Malate [cytosol]
   Genes: BAMF_RS24105

47. monosaccharide-transporting ATPase (rxn05549_c0), EC 3.6.3.17
   H2O [cytosol] + ATP [cytosol] + Thyminose [extracellular space] => ADP [cytosol] + Phosphate [cytosol] + H+ [cytosol] + Thyminose [cytosol]
   Genes: BAMF_RS38010 and BAMF_RS38020 and BAMF_RS38015 and BAMF_RS38025

48. Arsenate transporter (rxn05506_c0)
   Arsenate [cytosol] => Arsenate [extracellular space]
   Genes: BAMF_RS38055 and BAMF_RS39310

49. Inorganic phosphate transporter (rxn05312_c0), EC 2.A.20.-.-
   Phosphate [cytosol] + H+ [cytosol] => Phosphate [extracellular space] + H+ [extracellular space]
   Genes: BAMF_RS27515

50. ZN2t4 (rxn05315_c0)
   Zn2+ [cytosol] + H+ [extracellular space] + K+ [extracellular space] <=> Zn2+ [extracellular space] + H+ [cytosol] + K+ [cytosol]
   Genes: BAMF_RS22795

51. L-tryptophan transport in via proton symport (rxn05663_c0), EC 2.A.3.1.-
   L-Tryptophan [extracellular space] + H+ [extracellular space] <=> L-Tryptophan [cytosol] + H+ [cytosol]
   Genes: BAMF_RS26120

52. Gly-Try ABC transporters (rxn12851_c0), EC 3.A.1.5.-
   H2O [cytosol] + ATP [cytosol] + Gly-Tyr [extracellular space] => ADP [cytosol] + Phosphate [cytosol] + H+ [cytosol] + Gly-Tyr [cytosol]
   Genes: (BAMF_RS26690 and BAMF_RS27595 and BAMF_RS25515 and BAMF_RS26740) or (BAMF_RS26705 and BAMF_RS25505 and BAMF_RS26730 and BAMF_RS27565) or (BAMF_RS27570 and BAMF_RS25510 and BAMF_RS26685 and BAMF_RS26735) or BAMF_RS27575 or (BAMF_RS25495 and BAMF_RS26720 and BAMF_RS26695)

53. Proton sodium antiport (rxn05209_c0)
   H+ [cytosol] + Na+ [extracellular space] <=> H+ [extracellular space] + Na+ [cytosol]
   Genes: BAMF_RS26020 or BAMF_RS36760 or (BAMF_RS32570 and BAMF_RS36760)

54. Glycine betaine transport via proton symport, reversible (rxn05579_c0), EC 2.A.1.6.-
   H+ [extracellular space] + BET [extracellular space] <=> H+ [cytosol] + BET [cytosol]
   Genes: BAMF_RS34635

55. cobalt transport in/out via permease (no H+) (rxn10474_c0)
   Co2+ [cytosol] <=> Co2+ [extracellular space]
   Genes: BAMF_RS24355 and BAMF_RS32505

56. arsenobetaine transport in via ABC system (rxn05504_c0)
   H2O [cytosol] + ATP [cytosol] + ARSENOBETAINE [extracellular space] => ADP [cytosol] + Phosphate [cytosol] + H+ [cytosol] + ARSENOBETAINE [cytosol]
   Genes: BAMF_RS21800 and BAMF_RS21805

57. L-methionine S-oxide transport via ABC system (rxn05613_c0)
   H2O [cytosol] + ATP [cytosol] + L-Methionine S-oxide [extracellular space] => ADP [cytosol] + Phosphate [cytosol] + H+ [cytosol] + L-Methionine S-oxide [cytosol]
   Genes: BAMF_RS36395 and BAMF_RS25675 and BAMF_RS36390

58. Transport of a-ketoglutarate, extracellular (rxn05493_c0), EC 2.A.1.6.-
   2-Oxoglutarate [extracellular space] + H+ [extracellular space] <=> 2-Oxoglutarate [cytosol] + H+ [cytosol]
   Genes: BAMF_RS24105 or BAMF_RS30520

59. oligopeptide-transporting ATPase (rxn05544_c0), EC 3.6.3.23, 3.A.1.5.-
   H2O [cytosol] + ATP [cytosol] + Ala-Leu [extracellular space] => ADP [cytosol] + Phosphate [cytosol] + H+ [cytosol] + Ala-Leu [cytosol]
   Genes: (BAMF_RS27595 and BAMF_RS26690 and BAMF_RS25515 and BAMF_RS26740) or (BAMF_RS26705 and BAMF_RS25505 and BAMF_RS26730 and BAMF_RS27565) or (BAMF_RS27570 and BAMF_RS26685 and BAMF_RS25510 and BAMF_RS26735) or BAMF_RS27575 or (BAMF_RS25495 and BAMF_RS26720 and BAMF_RS26695)

60. cadminum transport out via antiport (rxn05517_c0)
   H+ [extracellular space] + K+ [extracellular space] + Cd2+ [cytosol] <=> H+ [cytosol] + K+ [cytosol] + Cd2+ [extracellular space]
   Genes: BAMF_RS22795

61. cysteate transport via ABC system (rxn05599_c0)
   H2O [cytosol] + ATP [cytosol] + L-Cysteate [extracellular space] => ADP [cytosol] + Phosphate [cytosol] + H+ [cytosol] + L-Cysteate [cytosol]
   Genes: BAMF_RS25530 and BAMF_RS25540 and BAMF_RS25535

62. glucose/mannose:H+ permease (rxn05225_c0)
   D-Glucose [extracellular space] + H+ [cytosol] + D-Mannose [cytosol] <=> D-Glucose [cytosol] + H+ [extracellular space] + D-Mannose [extracellular space]
   Genes: BAMF_RS21230

63. oligopeptide-transporting ATPase (rxn05537_c0), EC 3.6.3.23
   H2O [cytosol] + ATP [cytosol] + gly-asp-L [extracellular space] => ADP [cytosol] + Phosphate [cytosol] + H+ [cytosol] + gly-asp-L [cytosol]
   Genes: (BAMF_RS27595 and BAMF_RS26690 and BAMF_RS25515 and BAMF_RS26740) or (BAMF_RS26705 and BAMF_RS25505 and BAMF_RS26730 and BAMF_RS27565) or (BAMF_RS27570 and BAMF_RS25510 and BAMF_RS26685 and BAMF_RS26735) or BAMF_RS27575 or (BAMF_RS25495 and BAMF_RS26720 and BAMF_RS26695)

64. Fe(III)dicitrate-ABC transport (rxn05189_c0), EC 3.6.3.34, 7.2.2.r
   H2O [cytosol] + ATP [cytosol] + Fe(III)dicitrate [extracellular space] => ADP [cytosol] + Phosphate [cytosol] + H+ [cytosol] + Fe(III)dicitrate [cytosol]
   Genes: BAMF_RS39300

65. nitrate transport in via proton symport (rxn05627_c0)
   H+ [extracellular space] + Nitrate [extracellular space] <=> H+ [cytosol] + Nitrate [cytosol]
   Genes: BAMF_RS21945

66. MOPS transport via ABC system (rxn05620_c0)
   H2O [cytosol] + ATP [cytosol] + MOPS [extracellular space] => ADP [cytosol] + Phosphate [cytosol] + H+ [cytosol] + MOPS [cytosol]
   Genes: BAMF_RS25530 and BAMF_RS25540 and BAMF_RS25535

67. Hypoxanthine ion-coupled transport (rxn05201_c0)
   H+ [extracellular space] + HYXN [extracellular space] <=> H+ [cytosol] + HYXN [cytosol]
   Genes: BAMF_RS34600

68. Dipeptide transport via ABC system (gly-pro-L) (rxn05538_c0), EC 3.A.1.5.-
   H2O [cytosol] + ATP [cytosol] + gly-pro-L [extracellular space] => ADP [cytosol] + Phosphate [cytosol] + H+ [cytosol] + gly-pro-L [cytosol]
   Genes: (BAMF_RS26690 and BAMF_RS27595 and BAMF_RS25515 and BAMF_RS26740) or (BAMF_RS26705 and BAMF_RS25505 and BAMF_RS26730 and BAMF_RS27565) or (BAMF_RS27570 and BAMF_RS25510 and BAMF_RS26685 and BAMF_RS26735) or BAMF_RS27575 or (BAMF_RS25495 and BAMF_RS26720 and BAMF_RS26695)

69. sulfate transport in via proton symport (rxn05651_c0), EC 2.A.53.-.-
   Sulfate [extracellular space] + H+ [extracellular space] <=> Sulfate [cytosol] + H+ [cytosol]
   Genes: BAMF_RS28785 or (BAMF_RS21250 and BAMF_RS37400)

70. D-ribose transport out via ABC system (rxn05644_c0), EC 3.A.1.2.-
   H2O [cytosol] + ATP [cytosol] + D-Ribose [cytosol] => ADP [cytosol] + Phosphate [cytosol] + H+ [cytosol] + D-Ribose [extracellular space]
   Genes: BAMF_RS38010 and BAMF_RS38020 and BAMF_RS38015 and BAMF_RS38025

71. Gly-Leu ABC transporters (rxn12849_c0), EC 3.A.1.5.-
   H2O [cytosol] + ATP [cytosol] + Gly-Leu [extracellular space] => ADP [cytosol] + Phosphate [cytosol] + H+ [cytosol] + Gly-Leu [cytosol]
   Genes: (BAMF_RS27595 and BAMF_RS26690 and BAMF_RS25515 and BAMF_RS26740) or (BAMF_RS26705 and BAMF_RS25505 and BAMF_RS26730 and BAMF_RS27565) or (BAMF_RS27570 and BAMF_RS26685 and BAMF_RS25510 and BAMF_RS26735) or BAMF_RS27575 or (BAMF_RS25495 and BAMF_RS26720 and BAMF_RS26695)

72. Biotin ABC transporter (rxn05223_c0)
   H2O [cytosol] + ATP [cytosol] + BIOT [extracellular space] => ADP [cytosol] + Phosphate [cytosol] + H+ [cytosol] + BIOT [cytosol]
   Genes: BAMF_RS26270 and BAMF_RS35805

73. O2 transport via diffusion (rxn05468_c0)
   O2 [extracellular space] <=> O2 [cytosol]

74. Vitamin ABC transport (rxn05187_c0)
   H2O [cytosol] + ATP [cytosol] + Vitamin B12 [extracellular space] => ADP [cytosol] + Phosphate [cytosol] + H+ [cytosol] + Vitamin B12 [cytosol]
   Genes: BAMF_RS36615 and BAMF_RS36610 and BAMF_RS36605

75. Dipeptide transport via ABC system (gly-glu) (rxn05534_c0)
   H2O [cytosol] + ATP [cytosol] + gly-glu-L [extracellular space] => ADP [cytosol] + Phosphate [cytosol] + H+ [cytosol] + gly-glu-L [cytosol]
   Genes: (BAMF_RS26690 and BAMF_RS27595 and BAMF_RS25515 and BAMF_RS26740) or (BAMF_RS26705 and BAMF_RS25505 and BAMF_RS26730 and BAMF_RS27565) or (BAMF_RS27570 and BAMF_RS26685 and BAMF_RS25510 and BAMF_RS26735) or BAMF_RS27575 or (BAMF_RS25495 and BAMF_RS26720 and BAMF_RS26695)

76. L-valine transport in via proton symport (rxn05669_c0)
   H+ [extracellular space] + L-Valine [extracellular space] <=> H+ [cytosol] + L-Valine [cytosol]
   Genes: BAMF_RS34370

77. oligopeptide-transporting ATPase (rxn05540_c0), EC 3.6.3.23, 3.A.1.5.-
   H2O [cytosol] + ATP [cytosol] + Ala-Gln [extracellular space] => ADP [cytosol] + Phosphate [cytosol] + H+ [cytosol] + Ala-Gln [cytosol]
   Genes: (BAMF_RS26690 and BAMF_RS27595 and BAMF_RS25515 and BAMF_RS26740) or (BAMF_RS26705 and BAMF_RS25505 and BAMF_RS26730 and BAMF_RS27565) or (BAMF_RS27570 and BAMF_RS26685 and BAMF_RS25510 and BAMF_RS26735) or BAMF_RS27575 or (BAMF_RS25495 and BAMF_RS26720 and BAMF_RS26695)

78. Uracil permease (rxn05197_c0), EC 2.A.40.-.-
   H+ [extracellular space] + Uracil [extracellular space] <=> H+ [cytosol] + Uracil [cytosol]
   Genes: BAMF_RS28730

79. Dipeptide transport via ABC system (met-ala) (rxn05536_c0), EC 3.A.1.5.-
   H2O [cytosol] + ATP [cytosol] + met-L-ala-L [extracellular space] => ADP [cytosol] + Phosphate [cytosol] + H+ [cytosol] + met-L-ala-L [cytosol]
   Genes: (BAMF_RS26690 and BAMF_RS27595 and BAMF_RS25515 and BAMF_RS26740) or (BAMF_RS26705 and BAMF_RS25505 and BAMF_RS26730 and BAMF_RS27565) or (BAMF_RS27570 and BAMF_RS26685 and BAMF_RS25510 and BAMF_RS26735) or BAMF_RS27575 or (BAMF_RS25495 and BAMF_RS26720 and BAMF_RS26695)

80. Dipeptide transport via ABC system (gly-asn) (rxn05546_c0), EC 3.A.1.5.-
   H2O [cytosol] + ATP [cytosol] + gly-asn-L [extracellular space] => ADP [cytosol] + Phosphate [cytosol] + H+ [cytosol] + gly-asn-L [cytosol]
   Genes: (BAMF_RS26690 and BAMF_RS27595 and BAMF_RS25515 and BAMF_RS26740) or (BAMF_RS26705 and BAMF_RS25505 and BAMF_RS26730 and BAMF_RS27565) or (BAMF_RS27570 and BAMF_RS26685 and BAMF_RS25510 and BAMF_RS26735) or BAMF_RS27575 or (BAMF_RS25495 and BAMF_RS26720 and BAMF_RS26695)

81. oligopeptide-transporting ATPase (rxn05543_c0), EC 3.6.3.23, 3.A.1.5.-
   H2O [cytosol] + ATP [cytosol] + Ala-His [extracellular space] => ADP [cytosol] + Phosphate [cytosol] + H+ [cytosol] + Ala-His [cytosol]
   Genes: (BAMF_RS27595 and BAMF_RS26690 and BAMF_RS25515 and BAMF_RS26740) or (BAMF_RS26705 and BAMF_RS25505 and BAMF_RS26730 and BAMF_RS27565) or (BAMF_RS27570 and BAMF_RS25510 and BAMF_RS26685 and BAMF_RS26735) or BAMF_RS27575 or (BAMF_RS25495 and BAMF_RS26720 and BAMF_RS26695)

82. Myo-inositol transporter 1 (rxn05593_c0)
   H+ [extracellular space] + L-Inositol [extracellular space] <=> H+ [cytosol] + L-Inositol [cytosol]
   Genes: (BAMF_RS39760 and BAMF_RS23070) or BAMF_RS39720

83. CO2 transporter via diffusion (rxn05467_c0)
   CO2 [extracellular space] <=> CO2 [cytosol]

84. chlorideion transport out via diffusion (rxn10473_c0)
   Cl- [extracellular space] => Cl- [cytosol]

85. transport of 4-hydroxybenzyl alcohol [extraorganism-cytosol](passive) (rxn12376_c0)
   4-Hydroxy-benzylalcohol [cytosol] => 4-Hydroxy-benzylalcohol [extracellular space]

86. Copper transport via ABC system (rxn10481_c0)
   H2O [cytosol] + ATP [cytosol] + Cu2+ [extracellular space] => ADP [cytosol] + Phosphate [cytosol] + Cu2+ [cytosol] + H+ [cytosol]
   Genes: BAMF_RS36805 and BAMF_RS36800 and BAMF_RS27955

87. Copper-transporting ATPase (rxn05528_c0), EC 3.6.3.-, 3.6.3.4, 3.A.3.-.-
   H2O [cytosol] + ATP [cytosol] + Cu2+ [cytosol] => ADP [cytosol] + Phosphate [cytosol] + Cu2+ [extracellular space] + H+ [cytosol]
   Genes: BAMF_RS36805 and BAMF_RS36800 and BAMF_RS27955

88. Mg2+-importing ATPase (rxn10571_c0), EC 3.6.3.2, 7.2.2.m
   H2O [cytosol] + ATP [cytosol] + Mg [extracellular space] => ADP [cytosol] + Phosphate [cytosol] + H+ [cytosol] + Mg [cytosol]

89. magnesium transport in/out via permease (no H+) (rxn05616_c0), EC 1.A.35.-.-
   Mg [cytosol] <=> Mg [extracellular space]
   Genes: BAMF_RS24355 and BAMF_RS32505

Genes: BAMF_RS36395, BAMF_RS25675, BAMF_RS36390, BAMF_RS36805, BAMF_RS36800, BAMF_RS27955, BAMF_RS39845, BAMF_RS37135, BAMF_RS34635, BAMF_RS27595, BAMF_RS26690, BAMF_RS25515, BAMF_RS26740, BAMF_RS26705, BAMF_RS25505, BAMF_RS26730, BAMF_RS27565, BAMF_RS27570, BAMF_RS25510, BAMF_RS26685, BAMF_RS26735, BAMF_RS27575, BAMF_RS25495, BAMF_RS26720, BAMF_RS26695, BAMF_RS27515, BAMF_RS27985, BAMF_RS39550, BAMF_RS39075, BAMF_RS39080, BAMF_RS39090, BAMF_RS39085, BAMF_RS21495, BAMF_RS34370, BAMF_RS38100, BAMF_RS38105, BAMF_RS38275, BAMF_RS23550, BAMF_RS25530, BAMF_RS25540, BAMF_RS25535, BAMF_RS23630, BAMF_RS34895, BAMF_RS39385, BAMF_RS34890, BAMF_RS39380, BAMF_RS33865, BAMF_RS39370, BAMF_RS39375, BAMF_RS36960, BAMF_RS36990, BAMF_RS36985, BAMF_RS36995, BAMF_RS36980, BAMF_RS36970, BAMF_RS36955, BAMF_RS36965, BAMF_RS40030, BAMF_RS38880, BAMF_RS36665, BAMF_RS39295, BAMF_RS26250, BAMF_RS21555, BAMF_RS26210, BAMF_RS21800, BAMF_RS21805, BAMF_RS27125, BAMF_RS27130, BAMF_RS38970, BAMF_RS31215, BAMF_RS38260, BAMF_RS31670, BAMF_RS39300, BAMF_RS36615, BAMF_RS36610, BAMF_RS36605, BAMF_RS39360, BAMF_RS21575, BAMF_RS24105, BAMF_RS38010, BAMF_RS38020, BAMF_RS38015, BAMF_RS38025, BAMF_RS38055, BAMF_RS39310, BAMF_RS22795, BAMF_RS26120, BAMF_RS26020, BAMF_RS36760, BAMF_RS32570, BAMF_RS24355, BAMF_RS32505, BAMF_RS30520, BAMF_RS21230, BAMF_RS21945, BAMF_RS34600, BAMF_RS28785, BAMF_RS21250, BAMF_RS37400, BAMF_RS28465, BAMF_RS28455, BAMF_RS28450, BAMF_RS28460, BAMF_RS26270, BAMF_RS35805, BAMF_RS28730, BAMF_RS31425, BAMF_RS31430, BAMF_RS31435, BAMF_RS39760, BAMF_RS23070, BAMF_RS39720